One subsystem of Lactobacillus amylovorus GRL1118 (Tjmoutinho/Lactobacillus), a genome-scale metabolic model of Lactobacillus amylovorus GRL1118: 5 reactions and 7 genes.
The model file names no subsystems; reactions are grouped by the subsystem or pathway that their identifiers have in BiGG, VMH, KEGG or MetaCyc, so a group may be only a fragment of its pathway.

- H2O + Anserine ⇌ beta-Alanine + 1-Methylhistidine in the cytosol. beta-Alanyl-N(pai)-methyl-L-histidine hydrolase (EC 3.4.13.20, 3.4.13.5), encoded by 695562_._4_._peg_._421.
- H2O + N-Formyl-L-aspartate ⇌ L-Aspartate + Formate in the cytosol. N-Formyl-L-aspartate amidohydrolase (EC 3.5.1.15, 3.5.1.8), encoded by 695562_._4_._peg_._1450 or 695562_._4_._peg_._1451 or 695562_._4_._peg_._1605.
- L-Glutamate + Formamide → H2O + N-Formimino-L-glutamate in the cytosol. N-Formimino-L-glutamate formiminohydrolase (EC 3.5.3.8), encoded by 695562_._4_._peg_._1553.
- L-Glutamate + 5-Formiminotetrahydrofolate ⇌ Tetrahydrofolate + N-Formimino-L-glutamate in the cytosol. 5-Formiminotetrahydrofolate:L-glutamate N-formiminotransferase (EC 2.1.2.5), encoded by 695562_._4_._peg_._1349.
- H+ + L-Histidine ⇌ CO2 + Histamine in the cytosol. L-histidine carboxy-lyase (histamine-forming) (EC 4.1.1.22, 4.1.1.28), encoded by 695562_._4_._peg_._1112.

Subsystem: Histidine metabolism